One subsystem of Microcystis_aeruginosa_PCC_9701_net_KBase_model (jackmeersman/ComputationalBiologyResearch), a genome-scale metabolic model of Microcystis aeruginosa PCC 9701: 11 reactions and 9 genes.
The model file names no subsystems; reactions are grouped by the subsystem or pathway that their identifiers have in BiGG, VMH, KEGG or MetaCyc, so a group may be only a fragment of its pathway.

reaction | equation | compartment | EC | gene rule | PMID
ATP:pantothenate 4'-phosphotransferase | ATP + PAN <-> ADP + H+ + 4-phosphopantothenate | cytosol_0 | 2.7.1.33 | kb|g.27461.CDS.4546 | -
4 Phosphopantothenate L cysteine ligase | CTP + L-Cysteine + 4-phosphopantothenate -> PPi + CMP + 2 H+ + (R)-4'-Phosphopantothenoyl-L-cysteine | cytosol_0 | 6.3.2.5 | kb|g.27461.CDS.4085 | -
N-[(R)-4'-Phosphopantothenoyl]-L-cysteine carboxy-lyase | H+ + (R)-4'-Phosphopantothenoyl-L-cysteine -> CO2 + Phosphopantetheine | cytosol_0 | 4.1.1.36 | (kb|g.27461.CDS.4085) and (kb|g.27461.CDS.4085) | -
ATP:pantetheine-4'-phosphate adenylyltransferase | ATP + Phosphopantetheine <-> PPi + Dephospho-CoA | cytosol_0 | 2.7.7.3 | ((kb|g.27461.CDS.390)) or ((kb|g.27461.CDS.2352)) | -
ATP:dephospho-CoA 3'-phosphotransferase | ATP + Dephospho-CoA -> ADP + CoA + H+ | cytosol_0 | 2.7.1.24 | kb|g.27461.CDS.3428 | -
4 Phosphopantothenate L cysteine ligase | ATP + L-Cysteine + 4-phosphopantothenate -> PPi + AMP + 2 H+ + (R)-4'-Phosphopantothenoyl-L-cysteine | cytosol_0 | 6.3.2.5, 6.3.2.51 | kb|g.27461.CDS.4085 | -
Pantoate NADP 2 oxidoreductase | NADP + Pantoate <-> NADPH + H+ + 2-Dehydropantoate | cytosol_0 | 1.1.1.169 | kb|g.27461.CDS.742 | -
5 10 Methylenetetrahydrofolate 3 methyl 2 oxobutanoate hydroxymethyltransferase | H2O + 3-Methyl-2-oxobutanoate + 5-10-Methylenetetrahydrofolate <-> Tetrahydrofolate + 2-Dehydropantoate | cytosol_0 | 2.1.2.11 | ((kb|g.27461.CDS.3467)) or ((kb|g.27461.CDS.3650)) | -
2,3-Dihydroxy-3-methylbutanoate:NADP+ oxidoreductase (isomerizing) | NADPH + H+ + ALCTT <-> NADP + 2,3-Dihydroxy-isovalerate | cytosol_0 | 1.1.1.86 | ((kb|g.27461.CDS.742)) or ((kb|g.27461.CDS.742)) | -
2,3-Dihydroxy-3-methylbutanoate hydro-lyase | 2,3-Dihydroxy-isovalerate -> H2O + 3-Methyl-2-oxobutanoate | cytosol_0 | 4.2.1.9 | kb|g.27461.CDS.1653 | -
CoA:apo-[acyl-carrier-protein] pantetheinephosphotransferase | CoA + apo-ACP -> ACP + Adenosine 3-5-bisphosphate | cytosol_0 | 2.7.8.-, 2.7.8.7 | unknown gene | -

Subsystem: Pantothenate and CoA biosynthesis